Pyrimidine metabolism in Carnobacterium maltaromaticum
Subsystem of Carnobacterium_maltaromaticum_A41_bc85__testmultiplegenomes.RAST.fbamodel (TheMEMOLab/SalmonMicrobialGenomeAtlas_SMGA), a genome-scale metabolic model of Carnobacterium maltaromaticum. It holds 63 reactions and 53 genes.
The model file names no subsystems; reactions are grouped by the subsystem or pathway that their identifiers have in BiGG, VMH, KEGG or MetaCyc, so a group may be only a fragment of its pathway.

reaction | equation | compartment | EC | gene rule | PMID
rxn00364_c0: ATP:CMP phosphotransferase | ATP + CMP + H+ <=> ADP + CDP | cytosol_0 | 2.7.4.14, 2.7.4.25 | Carnobacterium_maltaromaticum_A41_bc85__testmultiplegenomes.RAST.CDS.1821 | -
rxn06076_c0: 2'-Deoxycytidine diphosphate:oxidized-thioredoxin 2'-oxidoreductase | CDP + trdrd => H2O + dCDP + trdox | cytosol_0 | 1.17.4.1 | Carnobacterium_maltaromaticum_A41_bc85__testmultiplegenomes.RAST.CDS.3920 and (Carnobacterium_maltaromaticum_A41_bc85__testmultiplegenomes.RAST.CDS.3922 or Carnobacterium_maltaromaticum_A41_bc85__testmultiplegenomes.RAST.CDS.3921) and Carnobacterium_maltaromaticum_A41_bc85__testmultiplegenomes.RAST.CDS.3923 | -
rxn01219_c0: ATP dCMP phosphotransferase | ATP + H+ + dCMP <=> ADP + dCDP | cytosol_0 | 2.7.4.14, 2.7.4.25 | Carnobacterium_maltaromaticum_A41_bc85__testmultiplegenomes.RAST.CDS.1821 | -
rxn01705_c0: dCTP:cytidine 5'-phosphotransferase | dCTP + Cytidine <=> CMP + H+ + dCDP | cytosol_0 | 2.7.1.48 | Carnobacterium_maltaromaticum_A41_bc85__testmultiplegenomes.RAST.CDS.1585 | -
rxn01674_c0: dCTP:uridine 5'-phosphotransferase | Uridine + dCTP <=> H+ + UMP + dCDP | cytosol_0 | 2.7.1.48 | Carnobacterium_maltaromaticum_A41_bc85__testmultiplegenomes.RAST.CDS.1585 | -
rxn01129_c0: dATP:uridine 5'-phosphotransferase | dATP + Uridine <=> H+ + UMP + dADP | cytosol_0 | 2.7.1.48 | Carnobacterium_maltaromaticum_A41_bc85__testmultiplegenomes.RAST.CDS.1585 | -
rxn00708_c0: Uridine 5'-monophosphate phosphohydrolase | H2O + UMP => Phosphate + Uridine | cytosol_0 | 3.1.3.5 | Carnobacterium_maltaromaticum_A41_bc85__testmultiplegenomes.RAST.CDS.4125 or Carnobacterium_maltaromaticum_A41_bc85__testmultiplegenomes.RAST.CDS.224 or Carnobacterium_maltaromaticum_A41_bc85__testmultiplegenomes.RAST.CDS.4124 or Carnobacterium_maltaromaticum_A41_bc85__testmultiplegenomes.RAST.CDS.4123 or Carnobacterium_maltaromaticum_A41_bc85__testmultiplegenomes.RAST.CDS.223 | -
rxn01516_c0: dTTP:uridine 5'-phosphotransferase | Uridine + TTP => H+ + UMP + dTDP | cytosol_0 | 2.7.1.48 | Carnobacterium_maltaromaticum_A41_bc85__testmultiplegenomes.RAST.CDS.1585 | -
rxn01370_c0: dGTP:uridine 5'-phosphotransferase | dGTP + Uridine <=> H+ + UMP + dGDP | cytosol_0 | 2.7.1.48 | Carnobacterium_maltaromaticum_A41_bc85__testmultiplegenomes.RAST.CDS.1585 | -
rxn00119_c0: ATP UMP phosphotransferase | ATP + H+ + UMP <=> ADP + UDP | cytosol_0 | 2.7.4.14, 2.7.4.22, 2.7.4.4 | Carnobacterium_maltaromaticum_A41_bc85__testmultiplegenomes.RAST.CDS.2270 | -
rxn01679_c0: dUTP:uridine 5'-phosphotransferase | Uridine + dUTP <=> H+ + UMP + dUDP | cytosol_0 | 2.7.1.48 | Carnobacterium_maltaromaticum_A41_bc85__testmultiplegenomes.RAST.CDS.1585 | -
rxn00715_c0: ITP:uridine 5'-phosphotransferase | ITP + Uridine <=> H+ + IDP + UMP | cytosol_0 | 2.7.1.48 | Carnobacterium_maltaromaticum_A41_bc85__testmultiplegenomes.RAST.CDS.1585 | -
rxn00707_c0: ITP:cytidine 5'-phosphotransferase | ITP + Cytidine <=> CMP + H+ + IDP | cytosol_0 | 2.7.1.48 | Carnobacterium_maltaromaticum_A41_bc85__testmultiplegenomes.RAST.CDS.1585 | -
rxn01706_c0: dUTP:cytidine 5'-phosphotransferase | dUTP + Cytidine <=> CMP + H+ + dUDP | cytosol_0 | 2.7.1.48 | Carnobacterium_maltaromaticum_A41_bc85__testmultiplegenomes.RAST.CDS.1585 | -
rxn01517_c0: ATP dUMP phosphotransferase | ATP + H+ + dUMP <=> ADP + dUDP | cytosol_0 | 2.7.4.4, 2.7.4.9 | Carnobacterium_maltaromaticum_A41_bc85__testmultiplegenomes.RAST.CDS.3893 or Carnobacterium_maltaromaticum_A41_bc85__testmultiplegenomes.RAST.CDS.3892 | -
rxn01510_c0: dGTP:cytidine 5'-phosphotransferase | dGTP + Cytidine <=> CMP + H+ + dGDP | cytosol_0 | 2.7.1.48 | Carnobacterium_maltaromaticum_A41_bc85__testmultiplegenomes.RAST.CDS.1585 | -
rxn01513_c0: ATP:dTMP phosphotransferase | ATP + H+ + dTMP <=> ADP + dTDP | cytosol_0 | 2.7.4.12, 2.7.4.13, 2.7.4.9 | Carnobacterium_maltaromaticum_A41_bc85__testmultiplegenomes.RAST.CDS.3892 or Carnobacterium_maltaromaticum_A41_bc85__testmultiplegenomes.RAST.CDS.3893 | -
rxn01512_c0: ATP dTDP phosphotransferase | ATP + dTDP => ADP + TTP | cytosol_0 | 2.7.4.6 | unknown gene | -
rxn01515_c0: dTTP:cytidine 5'-phosphotransferase | TTP + Cytidine => CMP + H+ + dTDP | cytosol_0 | 2.7.1.48 | Carnobacterium_maltaromaticum_A41_bc85__testmultiplegenomes.RAST.CDS.1585 | -
rxn00712_c0: UTP:uridine 5'-phosphotransferase | UTP + Uridine => UDP + H+ + UMP | cytosol_0 | 2.7.1.48 | Carnobacterium_maltaromaticum_A41_bc85__testmultiplegenomes.RAST.CDS.1585 | -
rxn00797_c0: Uridine ribohydrolase | H2O + Uridine <=> Uracil + D-Ribose | cytosol_0 | 3.2.2.3, 3.2.2.8 | Carnobacterium_maltaromaticum_A41_bc85__testmultiplegenomes.RAST.CDS.1539 or Carnobacterium_maltaromaticum_A41_bc85__testmultiplegenomes.RAST.CDS.1538 | -
rxn00711_c0: UMP diphosphate phospho alpha D ribosyltransferase | Uracil + PRPP => PPi + H+ + UMP | cytosol_0 | 2.4.2.9 | Carnobacterium_maltaromaticum_A41_bc85__testmultiplegenomes.RAST.CDS.955 and Carnobacterium_maltaromaticum_A41_bc85__testmultiplegenomes.RAST.CDS.2015 | -
rxn01366_c0: Uridine phosphate alpha D ribosyltransferase | Phosphate + Uridine <=> Uracil + Ribose 1-phosphate | cytosol_0 | 2.4.2.2, 2.4.2.3 | Carnobacterium_maltaromaticum_A41_bc85__testmultiplegenomes.RAST.CDS.3226 or Carnobacterium_maltaromaticum_A41_bc85__testmultiplegenomes.RAST.CDS.3225 | -
rxn01799_c0: deoxyuridine:orthophosphate 2-deoxy-D-ribosyltransferase | Phosphate + Deoxyuridine <=> Uracil + deoxyribose-1-phosphate | cytosol_0 | 2.4.2.1, 2.4.2.23, 2.4.2.3 | (Carnobacterium_maltaromaticum_A41_bc85__testmultiplegenomes.RAST.CDS.1807 or Carnobacterium_maltaromaticum_A41_bc85__testmultiplegenomes.RAST.CDS.1893 or Carnobacterium_maltaromaticum_A41_bc85__testmultiplegenomes.RAST.CDS.3213) or (Carnobacterium_maltaromaticum_A41_bc85__testmultiplegenomes.RAST.CDS.3226 or Carnobacterium_maltaromaticum_A41_bc85__testmultiplegenomes.RAST.CDS.3225) | -
rxn01146_c0: thymidine phosphate deoxy alpha D ribosyltransferase | Phosphate + Thymidine <=> Thymine + deoxyribose-1-phosphate | cytosol_0 | 2.4.2.2, 2.4.2.4 | Carnobacterium_maltaromaticum_A41_bc85__testmultiplegenomes.RAST.CDS.3225 or Carnobacterium_maltaromaticum_A41_bc85__testmultiplegenomes.RAST.CDS.3226 | -
rxn01648_c0: Cytidine:orthophosphate alpha-D-ribosyltransferase | Phosphate + Cytidine <=> Cytosine + Ribose 1-phosphate | cytosol_0 | 2.4.2.2 | Carnobacterium_maltaromaticum_A41_bc85__testmultiplegenomes.RAST.CDS.3225 or Carnobacterium_maltaromaticum_A41_bc85__testmultiplegenomes.RAST.CDS.3226 | -
rxn00717_c0: Cytosine aminohydrolase | H2O + H+ + Cytosine => NH3 + Uracil | cytosol_0 | 3.5.4.1 | Carnobacterium_maltaromaticum_A41_bc85__testmultiplegenomes.RAST.CDS.572 or Carnobacterium_maltaromaticum_A41_bc85__testmultiplegenomes.RAST.CDS.2238 or Carnobacterium_maltaromaticum_A41_bc85__testmultiplegenomes.RAST.CDS.1703 | -
rxn01541_c0: Cytidine ribohydrolase | H2O + Cytidine <=> D-Ribose + Cytosine | cytosol_0 | 3.2.2.3, 3.2.2.8 | Carnobacterium_maltaromaticum_A41_bc85__testmultiplegenomes.RAST.CDS.1538 or Carnobacterium_maltaromaticum_A41_bc85__testmultiplegenomes.RAST.CDS.1539 | -
rxn00713_c0: GTP:uridine 5'-phosphotransferase | GTP + Uridine => GDP + H+ + UMP | cytosol_0 | 2.7.1.48 | Carnobacterium_maltaromaticum_A41_bc85__testmultiplegenomes.RAST.CDS.1585 | -
rxn00709_c0: ATP:uridine 5'-phosphotransferase | ATP + Uridine => ADP + H+ + UMP | cytosol_0 | 2.7.1.48 | Carnobacterium_maltaromaticum_A41_bc85__testmultiplegenomes.RAST.CDS.1585 | -
rxn01128_c0: dATP:cytidine 5'-phosphotransferase | dATP + Cytidine <=> CMP + H+ + dADP | cytosol_0 | 2.7.1.48 | Carnobacterium_maltaromaticum_A41_bc85__testmultiplegenomes.RAST.CDS.1585 | -
rxn05289_c0: NADPH oxidized thioredoxin oxidoreductase | NADPH + H+ + trdox <=> NADP + trdrd | cytosol_0 | 1.6.4.5, 1.8.1.9 | Carnobacterium_maltaromaticum_A41_bc85__testmultiplegenomes.RAST.CDS.3068 or Carnobacterium_maltaromaticum_A41_bc85__testmultiplegenomes.RAST.CDS.1998 or Carnobacterium_maltaromaticum_A41_bc85__testmultiplegenomes.RAST.CDS.1232 or Carnobacterium_maltaromaticum_A41_bc85__testmultiplegenomes.RAST.CDS.1231 | -
rxn05235_c0: 2 Deoxyuridine 5 triphosphate oxydized thioredoxin 2 oxidoreductase | CTP + trdrd => H2O + dCTP + trdox | cytosol_0 | 1.17.4.2 | Carnobacterium_maltaromaticum_A41_bc85__testmultiplegenomes.RAST.CDS.1375 | -
rxn05236_c0: 2 Deoxyuridine 5 triphosphate oxydized thioredoxin 2 oxidoreductase | UTP + trdrd => H2O + dUTP + trdox | cytosol_0 | 1.17.4.2 | Carnobacterium_maltaromaticum_A41_bc85__testmultiplegenomes.RAST.CDS.1375 | -
rxn01519_c0: dUTP nucleotidohydrolase | H2O + dUTP => PPi + 2 H+ + dUMP | cytosol_0 | 3.6.1.19, 3.6.1.23 | Carnobacterium_maltaromaticum_A41_bc85__testmultiplegenomes.RAST.CDS.393 | -
rxn01521_c0: 2 Deoxyuridine 5 monophosphate phosphohydrolase | H2O + dUMP => Phosphate + Deoxyuridine | cytosol_0 | 3.1.3.5 | Carnobacterium_maltaromaticum_A41_bc85__testmultiplegenomes.RAST.CDS.4123 or Carnobacterium_maltaromaticum_A41_bc85__testmultiplegenomes.RAST.CDS.223 or Carnobacterium_maltaromaticum_A41_bc85__testmultiplegenomes.RAST.CDS.4124 or Carnobacterium_maltaromaticum_A41_bc85__testmultiplegenomes.RAST.CDS.4125 or Carnobacterium_maltaromaticum_A41_bc85__testmultiplegenomes.RAST.CDS.224 | -
rxn01518_c0: ATP:deoxyuridine 5'-phosphotransferase | ATP + Deoxyuridine => ADP + H+ + dUMP | cytosol_0 | 2.7.1.21 | Carnobacterium_maltaromaticum_A41_bc85__testmultiplegenomes.RAST.CDS.949 | -
rxn01520_c0: 5,10-Methylenetetrahydrofolate:dUMP C-methyltransferase | 5-10-Methylenetetrahydrofolate + dUMP => dTMP + Dihydrofolate | cytosol_0 | 2.1.1.45 | Carnobacterium_maltaromaticum_A41_bc85__testmultiplegenomes.RAST.CDS.1881 | -
rxn01145_c0: Thymidylate 5'-phosphohydrolase | H2O + dTMP => Phosphate + Thymidine | cytosol_0 | 3.1.3.35, 3.1.3.5 | Carnobacterium_maltaromaticum_A41_bc85__testmultiplegenomes.RAST.CDS.4125 or Carnobacterium_maltaromaticum_A41_bc85__testmultiplegenomes.RAST.CDS.224 or Carnobacterium_maltaromaticum_A41_bc85__testmultiplegenomes.RAST.CDS.4124 or Carnobacterium_maltaromaticum_A41_bc85__testmultiplegenomes.RAST.CDS.223 or Carnobacterium_maltaromaticum_A41_bc85__testmultiplegenomes.RAST.CDS.4123 | -
rxn01143_c0: ATP:thymidine 5'-phosphotransferase | ATP + Thymidine => ADP + H+ + dTMP | cytosol_0 | 2.7.1.21 | Carnobacterium_maltaromaticum_A41_bc85__testmultiplegenomes.RAST.CDS.949 | -
rxn06075_c0: 2 Deoxyuridine 5 diphosphate oxidized thioredoxin 2 oxidoreductase | UDP + trdrd => H2O + dUDP + trdox | cytosol_0 | 1.17.4.1 | Carnobacterium_maltaromaticum_A41_bc85__testmultiplegenomes.RAST.CDS.3920 and (Carnobacterium_maltaromaticum_A41_bc85__testmultiplegenomes.RAST.CDS.3921 or Carnobacterium_maltaromaticum_A41_bc85__testmultiplegenomes.RAST.CDS.3922) and Carnobacterium_maltaromaticum_A41_bc85__testmultiplegenomes.RAST.CDS.3923 | -
rxn01218_c0: 2'-Deoxycytidine 5'-monophosphate phosphohydrolase | H2O + dCMP => Phosphate + Deoxycytidine | cytosol_0 | 3.1.3.-, 3.1.3.5 | (Carnobacterium_maltaromaticum_A41_bc85__testmultiplegenomes.RAST.CDS.224 or Carnobacterium_maltaromaticum_A41_bc85__testmultiplegenomes.RAST.CDS.4125 or Carnobacterium_maltaromaticum_A41_bc85__testmultiplegenomes.RAST.CDS.4124 or Carnobacterium_maltaromaticum_A41_bc85__testmultiplegenomes.RAST.CDS.4123 or Carnobacterium_maltaromaticum_A41_bc85__testmultiplegenomes.RAST.CDS.223) or (Carnobacterium_maltaromaticum_A41_bc85__testmultiplegenomes.RAST.CDS.3083 or Carnobacterium_maltaromaticum_A41_bc85__testmultiplegenomes.RAST.CDS.3082) | -
rxn01800_c0: Deoxycytidine aminohydrolase | H2O + H+ + Deoxycytidine => NH3 + Deoxyuridine | cytosol_0 | 3.5.4.14, 3.5.4.5 | Carnobacterium_maltaromaticum_A41_bc85__testmultiplegenomes.RAST.CDS.3222 or Carnobacterium_maltaromaticum_A41_bc85__testmultiplegenomes.RAST.CDS.2078 | -
rxn01217_c0: dCMP aminohydrolase | H2O + H+ + dCMP => NH3 + dUMP | cytosol_0 | 3.5.4.12 | Carnobacterium_maltaromaticum_A41_bc85__testmultiplegenomes.RAST.CDS.1650 | -
rxn01465_c0: (S)-Dihydroorotate amidohydrolase | H2O + S-Dihydroorotate <=> H+ + N-Carbamoyl-L-aspartate | cytosol_0 | 3.5.2.3 | Carnobacterium_maltaromaticum_A41_bc85__testmultiplegenomes.RAST.CDS.2012 | -
rxn02762_c0: 2',3'-Cyclic CMP 3'-nucleotidohydrolase | H2O + 2',3'-Cyclic CMP => H+ + 3'-CMP | cytosol_0 | 3.1.4.16 | Carnobacterium_maltaromaticum_A41_bc85__testmultiplegenomes.RAST.CDS.2642 or Carnobacterium_maltaromaticum_A41_bc85__testmultiplegenomes.RAST.CDS.645 | -
rxn00363_c0: Cytidine-5'-monophosphate phosphohydrolase | H2O + CMP => Phosphate + Cytidine | cytosol_0 | 3.1.3.5, 3.1.3.91 | Carnobacterium_maltaromaticum_A41_bc85__testmultiplegenomes.RAST.CDS.4123 or Carnobacterium_maltaromaticum_A41_bc85__testmultiplegenomes.RAST.CDS.223 or Carnobacterium_maltaromaticum_A41_bc85__testmultiplegenomes.RAST.CDS.4124 or Carnobacterium_maltaromaticum_A41_bc85__testmultiplegenomes.RAST.CDS.224 or Carnobacterium_maltaromaticum_A41_bc85__testmultiplegenomes.RAST.CDS.4125 | -
rxn00369_c0: GTP:cytidine 5'-phosphotransferase | GTP + Cytidine => GDP + CMP + H+ | cytosol_0 | 2.7.1.-, 2.7.1.48 | Carnobacterium_maltaromaticum_A41_bc85__testmultiplegenomes.RAST.CDS.1585 | -
rxn00365_c0: ATP:cytidine 5'-phosphotransferase | ATP + Cytidine => ADP + CMP + H+ | cytosol_0 | 2.7.1.-, 2.7.1.213, 2.7.1.48 | Carnobacterium_maltaromaticum_A41_bc85__testmultiplegenomes.RAST.CDS.1585 | -
rxn00368_c0: UTP:cytidine 5'-phosphotransferase | UTP + Cytidine => UDP + CMP + H+ | cytosol_0 | 2.7.1.48 | Carnobacterium_maltaromaticum_A41_bc85__testmultiplegenomes.RAST.CDS.1585 | -
rxn01368_c0: Cytidine aminohydrolase | H2O + H+ + Cytidine => NH3 + Uridine | cytosol_0 | 3.5.4.5 | Carnobacterium_maltaromaticum_A41_bc85__testmultiplegenomes.RAST.CDS.2078 or Carnobacterium_maltaromaticum_A41_bc85__testmultiplegenomes.RAST.CDS.3222 | -
rxn02522_c0: 2',3'-Cyclic UMP 3'-nucleotidohydrolase | H2O + 2',3'-Cyclic UMP => H+ + 3'-UMP | cytosol_0 | 3.1.4.16 | Carnobacterium_maltaromaticum_A41_bc85__testmultiplegenomes.RAST.CDS.2642 or Carnobacterium_maltaromaticum_A41_bc85__testmultiplegenomes.RAST.CDS.645 | -
rxn01025_c0: 5-Methylcytosine aminohydrolase | H2O + H+ + 5-Methylcytosine => NH3 + Thymine | cytosol_0 | 3.5.4.1 | Carnobacterium_maltaromaticum_A41_bc85__testmultiplegenomes.RAST.CDS.572 or Carnobacterium_maltaromaticum_A41_bc85__testmultiplegenomes.RAST.CDS.2238 or Carnobacterium_maltaromaticum_A41_bc85__testmultiplegenomes.RAST.CDS.1703 | -
rxn00414_c0: hydrogen carbonate L glutamine amido ligase ADP forming carbamate phosphorylating | H2O + 2 ATP + L-Glutamine + H2CO3 => 2 ADP + Phosphate + L-Glutamate + 2 H+ + Carbamoylphosphate | cytosol_0 | 6.3.5.5 | Carnobacterium_maltaromaticum_A41_bc85__testmultiplegenomes.RAST.CDS.2011 and (Carnobacterium_maltaromaticum_A41_bc85__testmultiplegenomes.RAST.CDS.2009 or Carnobacterium_maltaromaticum_A41_bc85__testmultiplegenomes.RAST.CDS.2010) | -
rxn01018_c0: Carbamoyl-phosphate:L-aspartate carbamoyltransferase | L-Aspartate + Carbamoylphosphate => Phosphate + H+ + N-Carbamoyl-L-aspartate | cytosol_0 | 2.1.3.2 | Carnobacterium_maltaromaticum_A41_bc85__testmultiplegenomes.RAST.CDS.2013 | -
rxn01361_c0: S dihydroorotate NAD plus oxidoreductase | NAD + S-Dihydroorotate <=> NADH + H+ + Orotate | cytosol_0 | 1.3.1.14, 1.3.3.2 | Carnobacterium_maltaromaticum_A41_bc85__testmultiplegenomes.RAST.CDS.2008 or Carnobacterium_maltaromaticum_A41_bc85__testmultiplegenomes.RAST.CDS.2007 | -
rxn01362_c0: Orotidine 5 phosphate diphosphate phospho alpha D ribosyl transferase | PRPP + Orotate => PPi + H+ + Orotidylic acid | cytosol_0 | 2.4.2.10 | Carnobacterium_maltaromaticum_A41_bc85__testmultiplegenomes.RAST.CDS.2005 | -
rxn00710_c0: orotidine 5 phosphate carboxy lyase UMP forming | H+ + Orotidylic acid => CO2 + UMP | cytosol_0 | 4.1.1.23 | Carnobacterium_maltaromaticum_A41_bc85__testmultiplegenomes.RAST.CDS.2006 | -
rxn00117_c0: ATP UDP phosphotransferase | ATP + UDP => UTP + ADP | cytosol_0 | 2.7.4.6 | unknown gene | -
rxn00463_c0: Uridine triphosphate pyrophosphohydrolase | H2O + UTP => PPi + 2 H+ + UMP | cytosol_0 | 3.6.1.19, 3.6.1.8 | Carnobacterium_maltaromaticum_A41_bc85__testmultiplegenomes.RAST.CDS.579 | -
rxn00412_c0: UTP L glutamine amido ligase ADP forming | H2O + ATP + L-Glutamine + UTP => ADP + Phosphate + L-Glutamate + CTP + 2 H+ | cytosol_0 | 6.3.4.2 | Carnobacterium_maltaromaticum_A41_bc85__testmultiplegenomes.RAST.CDS.3254 or Carnobacterium_maltaromaticum_A41_bc85__testmultiplegenomes.RAST.CDS.3255 | -
rxn00367_c0: CTP diphosphohydrolase diphosphate forming | H2O + CTP => PPi + CMP + 2 H+ | cytosol_0 | 3.6.1.-, 3.6.1.65, 3.6.1.8 | Carnobacterium_maltaromaticum_A41_bc85__testmultiplegenomes.RAST.CDS.579 | -
rxn00410_c0: UTP:ammonia ligase(ADP-forming) | ATP + NH3 + UTP => ADP + Phosphate + CTP + 2 H+ | cytosol_0 | 6.3.4.2 | Carnobacterium_maltaromaticum_A41_bc85__testmultiplegenomes.RAST.CDS.3254 or Carnobacterium_maltaromaticum_A41_bc85__testmultiplegenomes.RAST.CDS.3255 | -

Genes: Carnobacterium_maltaromaticum_A41_bc85__testmultiplegenomes.RAST.CDS.1821, Carnobacterium_maltaromaticum_A41_bc85__testmultiplegenomes.RAST.CDS.1585, Carnobacterium_maltaromaticum_A41_bc85__testmultiplegenomes.RAST.CDS.224, Carnobacterium_maltaromaticum_A41_bc85__testmultiplegenomes.RAST.CDS.4125, Carnobacterium_maltaromaticum_A41_bc85__testmultiplegenomes.RAST.CDS.4124, Carnobacterium_maltaromaticum_A41_bc85__testmultiplegenomes.RAST.CDS.4123, Carnobacterium_maltaromaticum_A41_bc85__testmultiplegenomes.RAST.CDS.223, Carnobacterium_maltaromaticum_A41_bc85__testmultiplegenomes.RAST.CDS.3083, Carnobacterium_maltaromaticum_A41_bc85__testmultiplegenomes.RAST.CDS.3082, Carnobacterium_maltaromaticum_A41_bc85__testmultiplegenomes.RAST.CDS.1375, Carnobacterium_maltaromaticum_A41_bc85__testmultiplegenomes.RAST.CDS.2006, Carnobacterium_maltaromaticum_A41_bc85__testmultiplegenomes.RAST.CDS.572, Carnobacterium_maltaromaticum_A41_bc85__testmultiplegenomes.RAST.CDS.2238, Carnobacterium_maltaromaticum_A41_bc85__testmultiplegenomes.RAST.CDS.1703, Carnobacterium_maltaromaticum_A41_bc85__testmultiplegenomes.RAST.CDS.1650, Carnobacterium_maltaromaticum_A41_bc85__testmultiplegenomes.RAST.CDS.2005, Carnobacterium_maltaromaticum_A41_bc85__testmultiplegenomes.RAST.CDS.2012, Carnobacterium_maltaromaticum_A41_bc85__testmultiplegenomes.RAST.CDS.2642, Carnobacterium_maltaromaticum_A41_bc85__testmultiplegenomes.RAST.CDS.645, Carnobacterium_maltaromaticum_A41_bc85__testmultiplegenomes.RAST.CDS.579, Carnobacterium_maltaromaticum_A41_bc85__testmultiplegenomes.RAST.CDS.3225, Carnobacterium_maltaromaticum_A41_bc85__testmultiplegenomes.RAST.CDS.3226, Carnobacterium_maltaromaticum_A41_bc85__testmultiplegenomes.RAST.CDS.949, Carnobacterium_maltaromaticum_A41_bc85__testmultiplegenomes.RAST.CDS.955, Carnobacterium_maltaromaticum_A41_bc85__testmultiplegenomes.RAST.CDS.2015, Carnobacterium_maltaromaticum_A41_bc85__testmultiplegenomes.RAST.CDS.1539, Carnobacterium_maltaromaticum_A41_bc85__testmultiplegenomes.RAST.CDS.1538, Carnobacterium_maltaromaticum_A41_bc85__testmultiplegenomes.RAST.CDS.3254, Carnobacterium_maltaromaticum_A41_bc85__testmultiplegenomes.RAST.CDS.3255, Carnobacterium_maltaromaticum_A41_bc85__testmultiplegenomes.RAST.CDS.2013, Carnobacterium_maltaromaticum_A41_bc85__testmultiplegenomes.RAST.CDS.2011, Carnobacterium_maltaromaticum_A41_bc85__testmultiplegenomes.RAST.CDS.2009, Carnobacterium_maltaromaticum_A41_bc85__testmultiplegenomes.RAST.CDS.2010, Carnobacterium_maltaromaticum_A41_bc85__testmultiplegenomes.RAST.CDS.2008, Carnobacterium_maltaromaticum_A41_bc85__testmultiplegenomes.RAST.CDS.2007, Carnobacterium_maltaromaticum_A41_bc85__testmultiplegenomes.RAST.CDS.3893, Carnobacterium_maltaromaticum_A41_bc85__testmultiplegenomes.RAST.CDS.3892, Carnobacterium_maltaromaticum_A41_bc85__testmultiplegenomes.RAST.CDS.3222, Carnobacterium_maltaromaticum_A41_bc85__testmultiplegenomes.RAST.CDS.2078, Carnobacterium_maltaromaticum_A41_bc85__testmultiplegenomes.RAST.CDS.3920, Carnobacterium_maltaromaticum_A41_bc85__testmultiplegenomes.RAST.CDS.3922, Carnobacterium_maltaromaticum_A41_bc85__testmultiplegenomes.RAST.CDS.3921, Carnobacterium_maltaromaticum_A41_bc85__testmultiplegenomes.RAST.CDS.3923, Carnobacterium_maltaromaticum_A41_bc85__testmultiplegenomes.RAST.CDS.2270, Carnobacterium_maltaromaticum_A41_bc85__testmultiplegenomes.RAST.CDS.1807, Carnobacterium_maltaromaticum_A41_bc85__testmultiplegenomes.RAST.CDS.1893, Carnobacterium_maltaromaticum_A41_bc85__testmultiplegenomes.RAST.CDS.3213, Carnobacterium_maltaromaticum_A41_bc85__testmultiplegenomes.RAST.CDS.393, Carnobacterium_maltaromaticum_A41_bc85__testmultiplegenomes.RAST.CDS.3068, Carnobacterium_maltaromaticum_A41_bc85__testmultiplegenomes.RAST.CDS.1998, Carnobacterium_maltaromaticum_A41_bc85__testmultiplegenomes.RAST.CDS.1232, Carnobacterium_maltaromaticum_A41_bc85__testmultiplegenomes.RAST.CDS.1231, Carnobacterium_maltaromaticum_A41_bc85__testmultiplegenomes.RAST.CDS.1881